One subsystem of phaeogem Ectocarpus sp3 FEMALE, a genome-scale metabolic model of Ectocarpus: 3 reactions and 12 genes.

1. acetyl-CoA C-acetyltransferase
   2 acetyl-CoA <=> acetoacetyl-CoA + CoA  (cytosol)
   Genes: (Ecto_sp3_F_contig4990_12470_1) or (Ecto_sp3_F_contig3257_9408_1) or (Ecto_sp3_F_contig3874_10567_1) or (Ecto_sp3_F_contig1393_2885_1) or (Ecto_sp3_F_contig3467_9823_1) or (Ecto_sp3_F_contig35337_9960_1)

2. (S)-3-Hydroxy-3-methylglutaryl-CoA acetoacetyl-CoA-lyase
   acetoacetyl-CoA + H2O + acetyl-CoA <=> H+ + CoA + (S)-3-hydroxy-3-methylglutaryl-CoA  (cytosol)
   Genes: (Ecto_sp3_F_contig271_8109_1) or (Ecto_sp3_F_contig2337_7071_1) or (Ecto_sp3_F_contig4815_12194_1) or (Ecto_sp3_F_contig4815_12194_1 and Ecto_sp3_F_contig2337_7071_1) or (Ecto_sp3_F_contig1175_1454_1)

3. (S)-3-Hydroxy-3-methylglutaryl-CoA acetoacetate-lyase
   (S)-3-hydroxy-3-methylglutaryl-CoA => acetoacetate + acetyl-CoA  (cytosol)
   Genes: (Ecto_sp3_F_contig2921_8655_1) or (Ecto_sp3_F_contig11455_1232_1)

Genes: Ecto_sp3_F_contig4990_12470_1, Ecto_sp3_F_contig3257_9408_1, Ecto_sp3_F_contig3874_10567_1, Ecto_sp3_F_contig1393_2885_1, Ecto_sp3_F_contig3467_9823_1, Ecto_sp3_F_contig35337_9960_1, Ecto_sp3_F_contig2921_8655_1, Ecto_sp3_F_contig11455_1232_1, Ecto_sp3_F_contig271_8109_1, Ecto_sp3_F_contig2337_7071_1, Ecto_sp3_F_contig4815_12194_1, Ecto_sp3_F_contig1175_1454_1

Subsystem: ketogenesis